Reactions with no subsystem in Bacillus subtilis subsp. subtilis str. 168 (part 3 of 6)
Subsystem of Bacillus subtilis subsp. subtilis str. 168 SEED model (ModelSEED/ProjectNotebooks), a genome-scale metabolic model of Bacillus subtilis subsp. subtilis str. 168. It holds 889 reactions and 589 genes.

270. HISt2 (rxn05299)
   H+ [extracellular] + L-Histidine [extracellular] ⇌ H+ [cytosol] + L-Histidine [cytosol]
   Genes: peg.3944

271. THRt2 (rxn05300)
   H+ [extracellular] + L-Threonine [extracellular] ⇌ H+ [cytosol] + L-Threonine [cytosol]
   Genes: BIOLOG GAP FILLING

272. Phosphatidylglycerol synthase (n-C18:1) (rxn09114), EC 2.7.8.5
   Glycerol-3-phosphate + CDP-1,2-dioctadec-11-enoylglycerol ⇌ CMP + Phosphatidylglycerophosphate dioctadec-11-enoyl  (cytosol)
   Genes: peg.1695

273. Lysophospholipase L2 (2-acylglycerophosphotidate, n-C12:0) (rxn08817), EC 3.1.1.5
   H2O + 2-dodecanoyl-sn-glycerol 3-phosphate ⇌ H+ + Glycerol-3-phosphate + ddca  (cytosol)
   Genes: peg.3054

274. glycerol-3-phosphate acyltransferase (C16:1) (rxn08550), EC 2.3.1.15
   Glycerol-3-phosphate + Hexadecenoyl-ACP → ACP + 1-hexadec-9-enoyl-sn-glycerol 3-phosphate  (cytosol)
   Genes: peg.1591 and peg.1810

275. 1-hexadec-7-enoyl-sn-glycerol 3-phosphate O-acyltransferase (n-C16:1) (rxn08087), EC 2.3.1.51
   Hexadecenoyl-ACP + 1-hexadec-9-enoyl-sn-glycerol 3-phosphate → ACP + 1,2-dihexadec-9-enoyl-sn-glycerol 3-phosphate  (cytosol)
   Genes: peg.954

276. diacylglycerol kinase (n-C16:1) (rxn08298), EC 2.7.1.107
   ATP + 1,2-Diacyl-sn-glycerol dihexadec-9-enoyl ⇌ ADP + 1,2-dihexadec-9-enoyl-sn-glycerol 3-phosphate  (cytosol)
   Genes: peg.2534

277. CDP-diacylglycerol synthetase (n-C16:1) (rxn08310), EC 2.7.7.41
   CTP + 1,2-dihexadec-9-enoyl-sn-glycerol 3-phosphate ⇌ PPi + CDP-1,2-dihexadec-9-enoylglycerol  (cytosol)
   Genes: peg.1657

278. Phosphatidylserine syntase (n-C16:1) (rxn09209), EC 2.7.8.8
   L-Serine + CDP-1,2-dihexadec-9-enoylglycerol → CMP + H+ + phosphatidylserine dihexadec-9-enoyl  (cytosol)
   Genes: peg.228

279. Phosphatidylserine decarboxylase (n-C16:1) (rxn09201), EC 4.1.1.65
   2 H+ + phosphatidylserine dihexadec-9-enoyl ⇌ CO2 + phosphatidylethanolamine dihexadec-9enoyl  (cytosol)
   Genes: peg.230

280. Lysophospholipase L2 (2-acylglycerophosphotidate, n-C16:1) (rxn08821), EC 3.1.1.5
   H2O + 2-hexadec-9-enoyl-sn-glycerol 3-phosphate ⇌ H+ + Glycerol-3-phosphate + hexadecenoate  (cytosol)
   Genes: peg.3054

281. Lysophospholipase L1 (2-acylglycerophosphotidate, n-C18:1) (periplasm) (rxn08802), EC 3.1.1.5
   H2O + 1-octadec-11-enoyl-sn-glycerol 3-phosphate ⇌ H+ + Glycerol-3-phosphate + octadecenoate  (cytosol)
   Genes: peg.3054

282. glycerol-3-phosphate acyltransferase (C18:1) (rxn08552), EC 2.3.1.15
   Glycerol-3-phosphate + Octadecenoyl-ACP → ACP + 1-octadec-11-enoyl-sn-glycerol 3-phosphate  (cytosol)
   Genes: peg.1591 and peg.1810

283. 1-octadec-7-enoyl-sn-glycerol 3-phosphate O-acyltransferase (n-C18:1) (rxn08089), EC 2.3.1.51
   Octadecenoyl-ACP + 1-octadec-11-enoyl-sn-glycerol 3-phosphate → ACP + 1,2-dioctadec-11-enoyl-sn-glycerol 3-phosphate  (cytosol)
   Genes: peg.954

284. CDP-diacylglycerol synthetase (n-C18:1) (rxn08312), EC 2.7.7.41
   CTP + 1,2-dioctadec-11-enoyl-sn-glycerol 3-phosphate ⇌ PPi + CDP-1,2-dioctadec-11-enoylglycerol  (cytosol)
   Genes: peg.1657

285. Phosphatidylserine syntase (n-C18:1) (rxn09211), EC 2.7.8.8
   L-Serine + CDP-1,2-dioctadec-11-enoylglycerol → CMP + H+ + phosphatidylserine dioctadec-11-enoyl  (cytosol)
   Genes: peg.228

286. Phosphatidylserine decarboxylase (n-C18:1) (rxn09203), EC 4.1.1.65
   2 H+ + phosphatidylserine dioctadec-11-enoyl ⇌ CO2 + phosphatidylethanolamine dioctadec-11-enoyl  (cytosol)
   Genes: peg.230

287. diacylglycerol kinase (n-C18:1) (rxn08300), EC 2.7.1.107
   ATP + 1,2-Diacyl-sn-glycerol dioctadec-11-enoyl ⇌ ADP + 1,2-dioctadec-11-enoyl-sn-glycerol 3-phosphate  (cytosol)
   Genes: peg.2534

288. Lysophospholipase L1 (2-acylglycerophosphoglycerol, n-C18:1) (periplasm) (rxn08816), EC 3.1.1.5
   H2O + 1-Acyl-sn-glycero-3-phosphoglycerol octadec-11-enoyl ⇌ H+ + Glycerophosphoglycerol + octadecenoate  (cytosol)
   Genes: peg.3054

289. Lysophospholipase L1 (2-acylglycerophosphoglycerol, n-C16:1) (periplasm) (rxn08814), EC 3.1.1.5
   H2O + 1-Acyl-sn-glycero-3-phosphoglycerol hexadec-9-enoyl ⇌ H+ + Glycerophosphoglycerol + hexadecenoate  (cytosol)
   Genes: peg.3054

290. Lysophospholipase L2 (2-acylglycerophosphoglycerol, n-C12:0) (rxn08845), EC 3.1.1.5
   H2O + 2-Acyl-sn-glycero-3-phosphoglycerol dodecanoyl ⇌ H+ + ddca + Glycerophosphoglycerol  (cytosol)
   Genes: peg.3054

291. Lysophospholipase L2 (2-acylglycerophosphoethanolamine, n-C12:0) (rxn08838), EC 3.1.1.5
   H2O + 2-Acyl-sn-glycero-3-phosphoethanolamine dodecanoyl ⇌ H+ + Glycerophosphoethanolamine + ddca  (cytosol)
   Genes: peg.3054

292. Lysophospholipase L2 (2-acylglycerophosphoethanolamine, n-C16:0) (rxn08841), EC 3.1.1.5
   H2O + 2-Acyl-sn-glycero-3-phosphoethanolamine (n-C16:0) ⇌ H+ + Palmitate + Glycerophosphoethanolamine  (cytosol)
   Genes: peg.3054

293. Lysophospholipase L2 (2-acylglycerophosphoglycerol, n-C16:0) (rxn08848), EC 3.1.1.5
   H2O + 2-Acyl-sn-glycero-3-phosphoglycerol hexadecanoyl ⇌ H+ + Palmitate + Glycerophosphoglycerol  (cytosol)
   Genes: peg.3054

294. Lysophospholipase L2 (2-acylglycerophosphoglycerol, n-C16:1) (rxn08849), EC 3.1.1.5
   H2O + 2-Acyl-sn-glycero-3-phosphoglycerol hexadec-9-enoyl ⇌ H+ + Glycerophosphoglycerol + hexadecenoate  (cytosol)
   Genes: peg.3054

295. Lysophospholipase L2 (2-acylglycerophosphoglycerol, n-C14:1) (rxn08847), EC 3.1.1.5
   H2O + 2-Acyl-sn-glycero-3-phosphoglycerol tetradec-7-enoyl ⇌ H+ + Glycerophosphoglycerol + tetradecenoate  (cytosol)
   Genes: peg.3054

296. Lysophospholipase L1 (2-acylglycerophosphoglycerol, n-C14:1) (periplasm) (rxn08812), EC 3.1.1.5
   H2O + 1-Acyl-sn-glycero-3-phosphoglycerol tetradec-7-enoyl ⇌ H+ + Glycerophosphoglycerol + tetradecenoate  (cytosol)
   Genes: peg.3054

297. Lysophospholipase L1 (2-acylglycerophosphoglycerol, n-C14:0) (periplasm) (rxn08811), EC 3.1.1.5
   H2O + 1-Acyl-sn-glycero-3-phosphoglycerol tetradecanoyl ⇌ H+ + Glycerophosphoglycerol + Myristic acid  (cytosol)
   Genes: peg.3054

298. Lysophospholipase L1 (2-acylglycerophosphoglycerol, n-C18:0) (periplasm) (rxn10370), EC 3.1.1.5
   H2O + 1-Acyl-sn-glycero-3-phosphoglycerol octadecanoyl ⇌ H+ + Glycerophosphoglycerol + ocdca_C18H35O2  (cytosol)
   Genes: peg.3054

299. Lysophospholipase L1 (2-acylglycerophosphoglycerol, n-C18:0) (periplasm) (rxn08815), EC 3.1.1.5
   H2O + 1-Acyl-sn-glycero-3-phosphoglycerol octadecanoyl ⇌ H+ + ocdca + Glycerophosphoglycerol  (cytosol)
   Genes: peg.3054

300. fatty-acid--CoA ligase (octadecanoate) (rxn09449), EC 6.2.1.3
   ATP + CoA + H+ + ocdca → PPi + AMP + strcoa  (cytosol)
   Genes: (peg.1027) or (peg.1036) or (peg.1720) or (peg.1829) or (peg.2859) or (peg.417)

301. Lysophospholipase L2 (2-acylglycerophosphoethanolamine, n-C18:0) (rxn08843), EC 3.1.1.5
   H2O + 2-Acyl-sn-glycero-3-phosphoethanolamine (n-C18:0) ⇌ H+ + Glycerophosphoethanolamine + ocdca  (cytosol)
   Genes: peg.3054

302. Lysophospholipase L1 (2-acylglycerophosphoethanolamine, n-C14:0) (periplasm) (rxn08804), EC 3.1.1.5
   H2O + 1-Acyl-sn-glycero-3-phosphoethanolamine tetradecanoyl ⇌ H+ + Glycerophosphoethanolamine + Myristic acid  (cytosol)
   Genes: peg.3054

303. Lysophospholipase L2 (2-acylglycerophosphoethanolamine, n-C14:0) (rxn08839), EC 3.1.1.5
   H2O + 2-Acyl-sn-glycero-3-phosphoethanolamine tetradecanoyl ⇌ H+ + Glycerophosphoethanolamine + Myristic acid  (cytosol)
   Genes: peg.3054

304. fatty-acid--CoA ligase (tetradecanoate) (rxn05736), EC 6.2.1.3
   ATP + CoA + H+ + Myristic acid → PPi + AMP + Myristoyl-CoA  (cytosol)
   Genes: (peg.1027) or (peg.1036) or (peg.1720) or (peg.1829) or (peg.2859) or (peg.417)

305. Lysophospholipase L2 (2-acylglycerophosphoglycerol, n-C14:0) (rxn08846), EC 3.1.1.5
   H2O + 2-Acyl-sn-glycero-3-phosphoglycerol tetradecanoyl ⇌ H+ + Glycerophosphoglycerol + Myristic acid  (cytosol)
   Genes: peg.3054

306. Lysophospholipase L2 (2-acylglycerophosphoglycerol, n-C18:0) (rxn08850), EC 3.1.1.5
   H2O + 2-Acyl-sn-glycero-3-phosphoglycerol octadecanoyl ⇌ H+ + ocdca + Glycerophosphoglycerol  (cytosol)
   Genes: peg.3054

307. Phospholipase A1 (phosphatidylglycerol, n-C18:0) (periplasm) (rxn10377), EC 3.1.1.32
   H2O + Phosphatidylglycerol dioctadecanoyl ⇌ H+ + ocdca_C18H35O2 + 2-Acyl-sn-glycero-3-phosphoglycerol octadecanoyl  (cytosol)
   Genes: GAP FILLING

308. fatty-acid--CoA ligase (hexadecenoate), peroxisomal (rxn09450), EC 6.2.1.3
   ATP + CoA + H+ + hexadecenoate → PPi + AMP + Hexadecenoyl-CoA  (cytosol)
   Genes: (peg.1027) or (peg.1036) or (peg.1720) or (peg.1829) or (peg.2859) or (peg.417)

309. fatty-acid--CoA ligase (octadecenoate) (rxn09448), EC 6.2.1.3
   ATP + CoA + H+ + octadecenoate → PPi + AMP + Octadecenoyl-CoA  (cytosol)
   Genes: (peg.1027) or (peg.1036) or (peg.1720) or (peg.1829) or (peg.2859) or (peg.417)

310. 4-methyl-3-oxo-hexanoyl-ACP:NADP+ oxidoreductase (rxn05360), EC 1.1.1.0
   NADPH + H+ + 4-methyl-3-oxo-hexanoyl-ACP ⇌ NADP + 4-methyl-3-hydroxy-hexanoyl-ACP  (cytosol)
   Genes: peg.1593

311. 4-methyl-3-hydroxy-hexanoyl-ACP hydro-lyase (rxn05361), EC 4.2.1.0
   4-methyl-3-hydroxy-hexanoyl-ACP ⇌ H2O + 4-methyl-trans-hex-2-enoyl-ACP  (cytosol)
   Genes: peg.3644

312. 4-methyl-trans-hex-2-enoyl-ACP:NADP+ oxidoreductase (A-specific) (rxn05362), EC 1.3.1.0
   NADPH + H+ + 4-methyl-trans-hex-2-enoyl-ACP → NADP + 4-methyl-hexanoyl-ACP  (cytosol)
   Genes: peg.864

313. 4-methyl-hexanoyl-ACP:malonyl-[acyl-carrier-protein] C-acyltransferase (decarboxylating) (rxn05363), EC 2.3.1.0
   H+ + Malonyl-acyl-carrierprotein- + 4-methyl-hexanoyl-ACP → CO2 + ACP + 6-methyl-3-oxo-octanoyl-ACP  (cytosol)
   Genes: peg.1135

314. 6-methyl-3-oxo-octanoyl-ACP:NADP+ oxidoreductase (rxn05364), EC 1.1.1.0
   NADPH + H+ + 6-methyl-3-oxo-octanoyl-ACP ⇌ NADP + 6-methyl-3-hydroxy-octanoyl-ACP  (cytosol)
   Genes: peg.1593

315. 6-methyl-3-hydroxy-octanoyl-ACP hydro-lyase (rxn05365), EC 4.2.1.0
   6-methyl-3-hydroxy-octanoyl-ACP ⇌ H2O + 6-methyl-trans-oct-2-enoyl-ACP  (cytosol)
   Genes: peg.3644

316. 6-methyl-trans-oct-2-enoyl-ACP:NAD+ oxidoreductase (A-specific) (rxn05434), EC 1.3.1.0
   NADH + H+ + 6-methyl-trans-oct-2-enoyl-ACP → NAD + 6-methyl-octanoyl-ACP  (cytosol)
   Genes: peg.1173

317. 6-methyl-octanoyl-ACP:malonyl-[acyl-carrier-protein] C-acyltransferase (decarboxylating) (rxn05367), EC 2.3.1.0
   H+ + Malonyl-acyl-carrierprotein- + 6-methyl-octanoyl-ACP → CO2 + ACP + 8-methyl-3-oxo-decanoyl-ACP  (cytosol)
   Genes: peg.1135

318. 8-methyl-3-oxo-decanoyl-ACP:NADP+ oxidoreductase (rxn05368), EC 1.1.1.0
   NADPH + H+ + 8-methyl-3-oxo-decanoyl-ACP ⇌ NADP + 8-methyl-3-hydroxy-decanoyl-ACP  (cytosol)
   Genes: peg.1593

319. 8-methyl-3-hydroxy-decanoyl-ACP hydro-lyase (rxn05369), EC 4.2.1.0
   8-methyl-3-hydroxy-decanoyl-ACP ⇌ H2O + 8-methyl-trans-dec-2-enoyl-ACP  (cytosol)
   Genes: peg.3644

320. 8-methyl-trans-dec-2-enoyl-ACP:NADP+ oxidoreductase (A-specific) (rxn05370), EC 1.3.1.0
   NADPH + H+ + 8-methyl-trans-dec-2-enoyl-ACP → NADP + 8-methyl-decanoyl-ACP  (cytosol)
   Genes: peg.864

321. 8-methyl-decanoyl-ACP:malonyl-[acyl-carrier-protein] C-acyltransferase (decarboxylating) (rxn05371), EC 2.3.1.0
   H+ + Malonyl-acyl-carrierprotein- + 8-methyl-decanoyl-ACP → CO2 + ACP + 10-methyl-3-oxo-dodecanoyl-ACP  (cytosol)
   Genes: peg.1135

322. 10-methyl-3-oxo-dodecanoyl-ACP:NADP+ oxidoreductase (rxn05372), EC 1.1.1.0
   NADPH + H+ + 10-methyl-3-oxo-dodecanoyl-ACP ⇌ NADP + 10-methyl-3-hydroxy-dodecanoyl-ACP  (cytosol)
   Genes: peg.1593

323. 10-methyl-3-hydroxy-dodecanoyl-ACP hydro-lyase (rxn05373), EC 4.2.1.0
   10-methyl-3-hydroxy-dodecanoyl-ACP ⇌ H2O + 10-methyl-trans-dodec-2-enoyl-ACP  (cytosol)
   Genes: peg.3644

324. 10-methyl-trans-dodec-2-enoyl-ACP:NADP+ oxidoreductase (A-specific) (rxn05374), EC 1.3.1.0
   NADPH + H+ + 10-methyl-trans-dodec-2-enoyl-ACP → NADP + 10-methyl-dodecanoyl-ACP  (cytosol)
   Genes: peg.864

325. 10-methyl-dodecanoyl-ACP:malonyl-[acyl-carrier-protein] C-acyltransferase (decarboxylating) (rxn05375), EC 2.3.1.0
   H+ + Malonyl-acyl-carrierprotein- + 10-methyl-dodecanoyl-ACP → CO2 + ACP + 12-methyl-3-oxo-tetra-decanoyl-ACP  (cytosol)
   Genes: peg.1135

326. 12-methyl-3-oxo-tetra-decanoyl-ACP:NADP+ oxidoreductase (rxn05376), EC 1.1.1.0
   NADPH + H+ + 12-methyl-3-oxo-tetra-decanoyl-ACP ⇌ NADP + 12-methyl-3-hydroxy-tetra-decanoyl-ACP  (cytosol)
   Genes: peg.1593

327. 12-methyl-3-hydroxy-tetra-decanoyl-ACP hydro-lyase (rxn05377), EC 4.2.1.0
   12-methyl-3-hydroxy-tetra-decanoyl-ACP ⇌ H2O + 12-methyl-trans-tetra-dec-2-enoyl-ACP  (cytosol)
   Genes: peg.3644

328. 12-methyl-trans-tetra-dec-2-enoyl-ACP:NADP+ oxidoreductase (A-specific) (rxn05378), EC 1.3.1.0
   NADPH + H+ + 12-methyl-trans-tetra-dec-2-enoyl-ACP → NADP + 12-methyl-tetra-decanoyl-ACP  (cytosol)
   Genes: peg.864

329. 12-methyl-tetra-decanoyl-ACP:malonyl-[acyl-carrier-protein] C-acyltransferase (decarboxylating) (rxn05379), EC 2.3.1.0
   H+ + Malonyl-acyl-carrierprotein- + 12-methyl-tetra-decanoyl-ACP → CO2 + ACP + 14-methyl-3-oxo-hexa-decanoyl-ACP  (cytosol)
   Genes: peg.1135

330. 14-methyl-3-oxo-hexa-decanoyl-ACP:NADP+ oxidoreductase (rxn05380), EC 1.1.1.0
   NADPH + H+ + 14-methyl-3-oxo-hexa-decanoyl-ACP ⇌ NADP + 14-methyl-3-hydroxy-hexa-decanoyl-ACP  (cytosol)
   Genes: peg.1593

331. 14-methyl-3-hydroxy-hexa-decanoyl-ACP hydro-lyase (rxn05381), EC 4.2.1.0
   14-methyl-3-hydroxy-hexa-decanoyl-ACP ⇌ H2O + 14-methyl-trans-hexa-dec-2-enoyl-ACP  (cytosol)
   Genes: peg.3644

332. 14-methyl-trans-hexa-dec-2-enoyl-ACP:NAD+ oxidoreductase (A-specific) (rxn05438), EC 1.3.1.0
   NADH + H+ + 14-methyl-trans-hexa-dec-2-enoyl-ACP → NAD + 14-methyl-hexa-decanoyl-ACP  (cytosol)
   Genes: peg.1173

333. 14-methyl-trans-hexa-dec-2-enoyl-ACP:NADP+ oxidoreductase (A-specific) (rxn05382), EC 1.3.1.0
   NADPH + H+ + 14-methyl-trans-hexa-dec-2-enoyl-ACP → NADP + 14-methyl-hexa-decanoyl-ACP  (cytosol)
   Genes: peg.864

334. 12-methyl-trans-tetra-dec-2-enoyl-ACP:NAD+ oxidoreductase (A-specific) (rxn05437), EC 1.3.1.0
   NADH + H+ + 12-methyl-trans-tetra-dec-2-enoyl-ACP → NAD + 12-methyl-tetra-decanoyl-ACP  (cytosol)
   Genes: peg.1173

335. 10-methyl-trans-dodec-2-enoyl-ACP:NAD+ oxidoreductase (A-specific) (rxn05436), EC 1.3.1.0
   NADH + H+ + 10-methyl-trans-dodec-2-enoyl-ACP → NAD + 10-methyl-dodecanoyl-ACP  (cytosol)
   Genes: peg.1173

336. 8-methyl-trans-dec-2-enoyl-ACP:NAD+ oxidoreductase (A-specific) (rxn05435), EC 1.3.1.0
   NADH + H+ + 8-methyl-trans-dec-2-enoyl-ACP → NAD + 8-methyl-decanoyl-ACP  (cytosol)
   Genes: peg.1173

337. 6-methyl-trans-oct-2-enoyl-ACP:NADP+ oxidoreductase (A-specific) (rxn05366), EC 1.3.1.0
   NADPH + H+ + 6-methyl-trans-oct-2-enoyl-ACP → NADP + 6-methyl-octanoyl-ACP  (cytosol)
   Genes: peg.864

338. 4-methyl-trans-hex-2-enoyl-ACP:NAD+ oxidoreductase (A-specific) (rxn05433), EC 1.3.1.0
   NADH + H+ + 4-methyl-trans-hex-2-enoyl-ACP → NAD + 4-methyl-hexanoyl-ACP  (cytosol)
   Genes: peg.1173

339. palmitoyl-1-acylglycerol-3-phosphate O-acyltransferase (rxn10211), EC 2.3.1.51
   Palmitoyl-CoA + 1-hexadecanoyl-sn-glycerol 3-phosphate → CoA + 1,2-dihexadecanoyl-sn-glycerol 3-phosphate  (cytosol)
   Genes: peg.954

340. diacylglycerol kinase (n-C16:0) (rxn08297), EC 2.7.1.107
   ATP + 1,2-Diacyl-sn-glycerol dihexadecanoyl ⇌ ADP + 1,2-dihexadecanoyl-sn-glycerol 3-phosphate  (cytosol)
   Genes: peg.2534

341. CDP-diacylglycerol synthetase (n-C16:0) (rxn08309), EC 2.7.7.41
   CTP + 1,2-dihexadecanoyl-sn-glycerol 3-phosphate ⇌ PPi + CDP-1,2-dihexadecanoylglycerol  (cytosol)
   Genes: peg.1657

342. Phosphatidylserine syntase (n-C16:0) (rxn09208), EC 2.7.8.8
   L-Serine + CDP-1,2-dihexadecanoylglycerol → CMP + H+ + phosphatidylserine dihexadecanoyl  (cytosol)
   Genes: peg.228

343. Phosphatidylserine decarboxylase (n-C16:0) (rxn09200), EC 4.1.1.65
   2 H+ + phosphatidylserine dihexadecanoyl ⇌ CO2 + phosphatidylethanolamine dihexadecanoyl  (cytosol)
   Genes: peg.230

344. 1-hexadecanoyl-sn-glycerol 3-phosphate O-acyltransferase (n-C16:0) (rxn08086), EC 2.3.1.51
   Palmitoyl-ACP + 1-hexadecanoyl-sn-glycerol 3-phosphate → ACP + 1,2-dihexadecanoyl-sn-glycerol 3-phosphate  (cytosol)
   Genes: peg.954

345. 1-tetradecanoyl-sn-glycerol 3-phosphate O-acyltransferase (n-C14:0) (rxn08084), EC 2.3.1.51
   Myristoyl-ACP + 1-tetradecanoyl-sn-glycerol 3-phosphate → ACP + 1,2-ditetradecanoyl-sn-glycerol 3-phosphate  (cytosol)
   Genes: peg.954

346. 5-methyl-3-oxo-hexanoyl-ACP:NADP+ oxidoreductase (rxn05385), EC 1.1.1.0
   NADPH + H+ + 5-methyl-3-oxo-hexanoyl-ACP ⇌ NADP + 5-methyl-3-hydroxy-hexanoyl-ACP  (cytosol)
   Genes: peg.1593

347. 5-methyl-3-hydroxy-hexanoyl-ACP hydro-lyase (rxn05386), EC 4.2.1.0
   5-methyl-3-hydroxy-hexanoyl-ACP ⇌ H2O + 5-methyl-trans-hex-2-enoyl-ACP  (cytosol)
   Genes: peg.3644

348. 5-methyl-trans-hex-2-enoyl-ACP:NADP+ oxidoreductase (A-specific) (rxn05387), EC 1.3.1.0
   NADPH + H+ + 5-methyl-trans-hex-2-enoyl-ACP → NADP + 5-methyl-hexanoyl-ACP  (cytosol)
   Genes: peg.864

349. 5-methyl-hexanoyl-ACP:malonyl-[acyl-carrier-protein] C-acyltransferase (decarboxylating) (rxn05388), EC 2.3.1.0
   H+ + Malonyl-acyl-carrierprotein- + 5-methyl-hexanoyl-ACP → CO2 + ACP + 7-methyl-3-oxo-octanoyl-ACP  (cytosol)
   Genes: peg.1135

350. 7-methyl-3-oxo-octanoyl-ACP:NADP+ oxidoreductase (rxn05389), EC 1.1.1.0
   NADPH + H+ + 7-methyl-3-oxo-octanoyl-ACP ⇌ NADP + 7-methyl-3-hydroxy-octanoyl-ACP  (cytosol)
   Genes: peg.1593

351. 7-methyl-3-hydroxy-octanoyl-ACP hydro-lyase (rxn05390), EC 4.2.1.0
   7-methyl-3-hydroxy-octanoyl-ACP ⇌ H2O + 7-methyl-trans-oct-2-enoyl-ACP  (cytosol)
   Genes: peg.3644

352. 7-methyl-trans-oct-2-enoyl-ACP:NADP+ oxidoreductase (A-specific) (rxn05391), EC 1.3.1.0
   NADPH + H+ + 7-methyl-trans-oct-2-enoyl-ACP → NADP + 7-methyl-octanoyl-ACP  (cytosol)
   Genes: peg.864

353. 7-methyl-octanoyl-ACP:malonyl-[acyl-carrier-protein] C-acyltransferase (decarboxylating) (rxn05392), EC 2.3.1.0
   H+ + Malonyl-acyl-carrierprotein- + 7-methyl-octanoyl-ACP → CO2 + ACP + 9-methyl-3-oxo-decanoyl-ACP  (cytosol)
   Genes: peg.1135

354. 9-methyl-3-oxo-decanoyl-ACP:NADP+ oxidoreductase (rxn05393), EC 1.1.1.0
   NADPH + H+ + 9-methyl-3-oxo-decanoyl-ACP ⇌ NADP + 9-methyl-3-hydroxy-decanoyl-ACP  (cytosol)
   Genes: peg.1593

355. 9-methyl-3-hydroxy-decanoyl-ACP hydro-lyase (rxn05394), EC 4.2.1.0
   9-methyl-3-hydroxy-decanoyl-ACP ⇌ H2O + 9-methyl-trans-dec-2-enoyl-ACP  (cytosol)
   Genes: peg.3644

356. 9-methyl-trans-dec-2-enoyl-ACP:NAD+ oxidoreductase (A-specific) (rxn05441), EC 1.3.1.0
   NADH + H+ + 9-methyl-trans-dec-2-enoyl-ACP → NAD + 9-methyl-decanoyl-ACP  (cytosol)
   Genes: peg.1173

357. 9-methyl-decanoyl-ACP:malonyl-[acyl-carrier-protein] C-acyltransferase (decarboxylating) (rxn05396), EC 2.3.1.0
   H+ + Malonyl-acyl-carrierprotein- + 9-methyl-decanoyl-ACP → CO2 + ACP + 11-methyl-3-oxo-dodecanoyl-ACP  (cytosol)
   Genes: peg.1135

358. 11-methyl-3-oxo-dodecanoyl-ACP:NADP+ oxidoreductase (rxn05397), EC 1.1.1.0
   NADPH + H+ + 11-methyl-3-oxo-dodecanoyl-ACP ⇌ NADP + 11-methyl-3-hydroxy-dodecanoyl-ACP  (cytosol)
   Genes: peg.1593

359. 11-methyl-3-hydroxy-dodecanoyl-ACP hydro-lyase (rxn05398), EC 4.2.1.0
   11-methyl-3-hydroxy-dodecanoyl-ACP ⇌ H2O + 11-methyl-trans-dodec-2-enoyl-ACP  (cytosol)
   Genes: peg.3644

360. 11-methyl-trans-dodec-2-enoyl-ACP:NAD+ oxidoreductase (A-specific) (rxn05442), EC 1.3.1.0
   NADH + H+ + 11-methyl-trans-dodec-2-enoyl-ACP → NAD + 11-methyl-dodecanoyl-ACP  (cytosol)
   Genes: peg.1173

361. 11-methyl-dodecanoyl-ACP:malonyl-[acyl-carrier-protein] C-acyltransferase (decarboxylating) (rxn05400), EC 2.3.1.0
   H+ + Malonyl-acyl-carrierprotein- + 11-methyl-dodecanoyl-ACP → CO2 + ACP + 13-methyl-3-oxo-tetra-decanoyl-ACP  (cytosol)
   Genes: peg.1135

362. 13-methyl-3-oxo-tetra-decanoyl-ACP:NADP+ oxidoreductase (rxn05401), EC 1.1.1.0
   NADPH + H+ + 13-methyl-3-oxo-tetra-decanoyl-ACP ⇌ NADP + 13-methyl-3-hydroxy-tetra-decanoyl-ACP  (cytosol)
   Genes: peg.1593

363. 13-methyl-3-hydroxy-tetra-decanoyl-ACP hydro-lyase (rxn05402), EC 4.2.1.0
   13-methyl-3-hydroxy-tetra-decanoyl-ACP ⇌ H2O + 13-methyl-trans-tetra-dec-2-enoyl-ACP  (cytosol)
   Genes: peg.3644

364. 13-methyl-trans-tetra-dec-2-enoyl-ACP:NAD+ oxidoreductase (A-specific) (rxn05443), EC 1.3.1.0
   NADH + H+ + 13-methyl-trans-tetra-dec-2-enoyl-ACP → NAD + 13-methyl-tetra-decanoyl-ACP  (cytosol)
   Genes: peg.1173

365. 13-methyl-tetra-decanoyl-ACP:malonyl-[acyl-carrier-protein] C-acyltransferase (decarboxylating) (rxn05404), EC 2.3.1.0
   H+ + Malonyl-acyl-carrierprotein- + 13-methyl-tetra-decanoyl-ACP → CO2 + ACP + 15-methyl-3-oxo-hexa-decanoyl-ACP  (cytosol)
   Genes: peg.1135

366. 15-methyl-3-oxo-hexa-decanoyl-ACP:NADP+ oxidoreductase (rxn05405), EC 1.1.1.0
   NADPH + H+ + 15-methyl-3-oxo-hexa-decanoyl-ACP ⇌ NADP + 15-methyl-3-hydroxy-hexa-decanoyl-ACP  (cytosol)
   Genes: peg.1593

367. 15-methyl-3-hydroxy-hexa-decanoyl-ACP hydro-lyase (rxn05406), EC 4.2.1.0
   15-methyl-3-hydroxy-hexa-decanoyl-ACP ⇌ H2O + 15-methyl-trans-hexa-dec-2-enoyl-ACP  (cytosol)
   Genes: peg.3644

368. 15-methyl-trans-hexa-dec-2-enoyl-ACP:NAD+ oxidoreductase (A-specific) (rxn05444), EC 1.3.1.0
   NADH + H+ + 15-methyl-trans-hexa-dec-2-enoyl-ACP → NAD + 15-methyl-hexa-decanoyl-ACP  (cytosol)
   Genes: peg.1173

369. 15-methyl-trans-hexa-dec-2-enoyl-ACP:NADP+ oxidoreductase (A-specific) (rxn05407), EC 1.3.1.0
   NADPH + H+ + 15-methyl-trans-hexa-dec-2-enoyl-ACP → NADP + 15-methyl-hexa-decanoyl-ACP  (cytosol)
   Genes: peg.864

370. 13-methyl-trans-tetra-dec-2-enoyl-ACP:NADP+ oxidoreductase (A-specific) (rxn05403), EC 1.3.1.0
   NADPH + H+ + 13-methyl-trans-tetra-dec-2-enoyl-ACP → NADP + 13-methyl-tetra-decanoyl-ACP  (cytosol)
   Genes: peg.864

371. 11-methyl-trans-dodec-2-enoyl-ACP:NADP+ oxidoreductase (A-specific) (rxn05399), EC 1.3.1.0
   NADPH + H+ + 11-methyl-trans-dodec-2-enoyl-ACP → NADP + 11-methyl-dodecanoyl-ACP  (cytosol)
   Genes: peg.864

372. 9-methyl-trans-dec-2-enoyl-ACP:NADP+ oxidoreductase (A-specific) (rxn05395), EC 1.3.1.0
   NADPH + H+ + 9-methyl-trans-dec-2-enoyl-ACP → NADP + 9-methyl-decanoyl-ACP  (cytosol)
   Genes: peg.864

373. 7-methyl-trans-oct-2-enoyl-ACP:NAD+ oxidoreductase (A-specific) (rxn05440), EC 1.3.1.0
   NADH + H+ + 7-methyl-trans-oct-2-enoyl-ACP → NAD + 7-methyl-octanoyl-ACP  (cytosol)
   Genes: peg.1173

374. 5-methyl-trans-hex-2-enoyl-ACP:NAD+ oxidoreductase (A-specific) (rxn05439), EC 1.3.1.0
   NADH + H+ + 5-methyl-trans-hex-2-enoyl-ACP → NAD + 5-methyl-hexanoyl-ACP  (cytosol)
   Genes: peg.1173

375. 4-methyl-3-oxo-pentanoyl-ACP:NADP+ oxidoreductase (rxn05410), EC 1.1.1.0
   NADPH + H+ + 4-methyl-3-oxo-pentanoyl-ACP ⇌ NADP + 4-methyl-3-hydroxy-pentanoyl-ACP  (cytosol)
   Genes: peg.1593

376. 4-methyl-3-hydroxy-pentanoyl-ACP hydro-lyase (rxn05411), EC 4.2.1.0
   4-methyl-3-hydroxy-pentanoyl-ACP ⇌ H2O + 4-methyl-trans-pent-2-enoyl-ACP  (cytosol)
   Genes: peg.3644

377. 4-methyl-trans-pent-2-enoyl-ACP:NADP+ oxidoreductase (A-specific) (rxn05412), EC 1.3.1.0
   NADPH + H+ + 4-methyl-trans-pent-2-enoyl-ACP → NADP + 4-methyl-pentanoyl-ACP  (cytosol)
   Genes: peg.864

378. 4-methyl-pentanoyl-ACP:malonyl-[acyl-carrier-protein] C-acyltransferase (decarboxylating) (rxn05413), EC 2.3.1.0
   H+ + Malonyl-acyl-carrierprotein- + 4-methyl-pentanoyl-ACP → CO2 + ACP + 6-methyl-3-oxo-heptanoyl-ACP  (cytosol)
   Genes: peg.1135

379. 6-methyl-3-oxo-heptanoyl-ACP:NADP+ oxidoreductase (rxn05414), EC 1.1.1.0
   NADPH + H+ + 6-methyl-3-oxo-heptanoyl-ACP ⇌ NADP + 6-methyl-3-hydroxy-heptanoyl-ACP  (cytosol)
   Genes: peg.1593

380. 6-methyl-3-hydroxy-heptanoyl-ACP hydro-lyase (rxn05415), EC 4.2.1.0
   6-methyl-3-hydroxy-heptanoyl-ACP ⇌ H2O + 6-methyl-trans-hept-2-enoyl-ACP  (cytosol)
   Genes: peg.3644

381. 6-methyl-trans-hept-2-enoyl-ACP:NAD+ oxidoreductase (A-specific) (rxn05446), EC 1.3.1.0
   NADH + H+ + 6-methyl-trans-hept-2-enoyl-ACP → NAD + 6-methyl-heptanoyl-ACP  (cytosol)
   Genes: peg.1173

382. 6-methyl-heptanoyl-ACP:malonyl-[acyl-carrier-protein] C-acyltransferase (decarboxylating) (rxn05417), EC 2.3.1.0
   H+ + Malonyl-acyl-carrierprotein- + 6-methyl-heptanoyl-ACP → CO2 + ACP + 8-methyl-3-oxo-nonanoyl-ACP  (cytosol)
   Genes: peg.1135

383. 8-methyl-3-oxo-nonanoyl-ACP:NADP+ oxidoreductase (rxn05418), EC 1.1.1.0
   NADPH + H+ + 8-methyl-3-oxo-nonanoyl-ACP ⇌ NADP + 8-methyl-3-hydroxy-nonanoyl-ACP  (cytosol)
   Genes: peg.1593

384. 8-methyl-3-hydroxy-nonanoyl-ACP hydro-lyase (rxn05419), EC 4.2.1.0
   8-methyl-3-hydroxy-nonanoyl-ACP ⇌ H2O + 8-methyl-trans-non-2-enoyl-ACP  (cytosol)
   Genes: peg.3644

385. 8-methyl-trans-non-2-enoyl-ACP:NAD+ oxidoreductase (A-specific) (rxn05447), EC 1.3.1.0
   NADH + H+ + 8-methyl-trans-non-2-enoyl-ACP → NAD + 8-methyl-nonanoyl-ACP  (cytosol)
   Genes: peg.1173

386. 8-methyl-nonanoyl-ACP:malonyl-[acyl-carrier-protein] C-acyltransferase (decarboxylating) (rxn05421), EC 2.3.1.0
   H+ + Malonyl-acyl-carrierprotein- + 8-methyl-nonanoyl-ACP → CO2 + ACP + 10-methyl-3-oxo-undecanoyl-ACP  (cytosol)
   Genes: peg.1135

387. 10-methyl-3-oxo-undecanoyl-ACP:NADP+ oxidoreductase (rxn05422), EC 1.1.1.0
   NADPH + H+ + 10-methyl-3-oxo-undecanoyl-ACP ⇌ NADP + 10-methyl-3-hydroxy-undecanoyl-ACP  (cytosol)
   Genes: peg.1593

388. 10-methyl-3-hydroxy-undecanoyl-ACP hydro-lyase (rxn05423), EC 4.2.1.0
   10-methyl-3-hydroxy-undecanoyl-ACP ⇌ H2O + 10-methyl-trans-undec-2-enoyl-ACP  (cytosol)
   Genes: peg.3644

389. 10-methyl-trans-undec-2-enoyl-ACP:NAD+ oxidoreductase (A-specific) (rxn05448), EC 1.3.1.0
   NADH + H+ + 10-methyl-trans-undec-2-enoyl-ACP → NAD + 10-methyl-undecanoyl-ACP  (cytosol)
   Genes: peg.1173

390. 10-methyl-undecanoyl-ACP:malonyl-[acyl-carrier-protein] C-acyltransferase (decarboxylating) (rxn05425), EC 2.3.1.0
   H+ + Malonyl-acyl-carrierprotein- + 10-methyl-undecanoyl-ACP → CO2 + ACP + 12-methyl-3-oxo-tridecanoyl-ACP  (cytosol)
   Genes: peg.1135

391. 12-methyl-3-oxo-tridecanoyl-ACP:NADP+ oxidoreductase (rxn05426), EC 1.1.1.0
   NADPH + H+ + 12-methyl-3-oxo-tridecanoyl-ACP ⇌ NADP + 12-methyl-3-hydroxy-tridecanoyl-ACP  (cytosol)
   Genes: peg.1593

392. 12-methyl-3-hydroxy-tridecanoyl-ACP hydro-lyase (rxn05427), EC 4.2.1.0
   12-methyl-3-hydroxy-tridecanoyl-ACP ⇌ H2O + 12-methyl-trans-tridec-2-enoyl-ACP  (cytosol)
   Genes: peg.3644

393. 12-methyl-trans-tridec-2-enoyl-ACP:NADP+ oxidoreductase (A-specific) (rxn05428), EC 1.3.1.0
   NADPH + H+ + 12-methyl-trans-tridec-2-enoyl-ACP → NADP + 12-methyl-tridecanoyl-ACP  (cytosol)
   Genes: peg.864

394. 12-methyl-tridecanoyl-ACP:malonyl-[acyl-carrier-protein] C-acyltransferase (decarboxylating) (rxn05429), EC 2.3.1.0
   H+ + Malonyl-acyl-carrierprotein- + 12-methyl-tridecanoyl-ACP → CO2 + ACP + 14-methyl-3-oxo-pentadecanoyl-ACP  (cytosol)
   Genes: peg.1135

395. 14-methyl-3-oxo-pentadecanoyl-ACP:NADP+ oxidoreductase (rxn05430), EC 1.1.1.0
   NADPH + H+ + 14-methyl-3-oxo-pentadecanoyl-ACP ⇌ NADP + 14-methyl-3-hydroxy-pentadecanoyl-ACP  (cytosol)
   Genes: peg.1593

396. 14-methyl-3-hydroxy-pentadecanoyl-ACP hydro-lyase (rxn05431), EC 4.2.1.0
   14-methyl-3-hydroxy-pentadecanoyl-ACP ⇌ H2O + 14-methyl-trans-pentadec-2-enoyl-ACP  (cytosol)
   Genes: peg.3644

397. 14-methyl-trans-pentadec-2-enoyl-ACP:NADP+ oxidoreductase (A-specific) (rxn05432), EC 1.3.1.0
   NADPH + H+ + 14-methyl-trans-pentadec-2-enoyl-ACP → NADP + 14-methyl-pentadecanoyl-ACP  (cytosol)
   Genes: peg.864

398. 14-methyl-trans-pentadec-2-enoyl-ACP:NAD+ oxidoreductase (A-specific) (rxn05450), EC 1.3.1.0
   NADH + H+ + 14-methyl-trans-pentadec-2-enoyl-ACP → NAD + 14-methyl-pentadecanoyl-ACP  (cytosol)
   Genes: peg.1173

399. 12-methyl-trans-tridec-2-enoyl-ACP:NAD+ oxidoreductase (A-specific) (rxn05449), EC 1.3.1.0
   NADH + H+ + 12-methyl-trans-tridec-2-enoyl-ACP → NAD + 12-methyl-tridecanoyl-ACP  (cytosol)
   Genes: peg.1173

400. 10-methyl-trans-undec-2-enoyl-ACP:NADP+ oxidoreductase (A-specific) (rxn05424), EC 1.3.1.0
   NADPH + H+ + 10-methyl-trans-undec-2-enoyl-ACP → NADP + 10-methyl-undecanoyl-ACP  (cytosol)
   Genes: peg.864

401. 8-methyl-trans-non-2-enoyl-ACP:NADP+ oxidoreductase (A-specific) (rxn05420), EC 1.3.1.0
   NADPH + H+ + 8-methyl-trans-non-2-enoyl-ACP → NADP + 8-methyl-nonanoyl-ACP  (cytosol)
   Genes: peg.864

402. 6-methyl-trans-hept-2-enoyl-ACP:NADP+ oxidoreductase (A-specific) (rxn05416), EC 1.3.1.0
   NADPH + H+ + 6-methyl-trans-hept-2-enoyl-ACP → NADP + 6-methyl-heptanoyl-ACP  (cytosol)
   Genes: peg.864

403. 4-methyl-trans-pent-2-enoyl-ACP:NAD+ oxidoreductase (A-specific) (rxn05445), EC 1.3.1.0
   NADH + H+ + 4-methyl-trans-pent-2-enoyl-ACP → NAD + 4-methyl-pentanoyl-ACP  (cytosol)
   Genes: peg.1173

404. Indole-3-acetamide amidohydrolase (rxn02222), EC 3.5.1.4
   H2O + Indole-3-acetamide → NH3 + Indoleacetate  (cytosol)
   Genes: peg.1359

405. D-Glucose-ABC transport (rxn05147), EC 7.5.2.-
   H2O [cytosol] + ATP [cytosol] + D-Glucose [extracellular] → ADP [cytosol] + Phosphate [cytosol] + D-Glucose [cytosol] + H+ [cytosol]
   Genes: (peg.3030 and peg.3031 and peg.3032) or (peg.3261) or (peg.3886)

406. Isomaltose 6-alpha-D-glucanohydrolase (rxn01259), EC 3.2.1.10
   H2O + Brachiose ⇌ 2 D-Glucose  (cytosol)
   Genes: peg.285

407. Maltodextrin glucosidase (maltopentaose) (rxn08934)
   H2O + Maltopentaose ⇌ D-Glucose + Maltotetraose  (cytosol)
   Genes: peg.285

408. glucose/mannose:H+ permease (rxn05225)
   D-Glucose [extracellular] + H+ [cytosol] + D-Mannose [cytosol] ⇌ D-Glucose [cytosol] + H+ [extracellular] + D-Mannose [extracellular]
   Genes: peg.1052

409. beta-glucosidase (methyl-alpha-D-glucoside) (rxn09978), EC 3.2.1.21
   H2O + alpha-Methyl-D-glucoside ⇌ D-Glucose + Methanol  (cytosol)
   Genes: (peg.342) or (peg.3931) or (peg.584)

410. xylose isomerase (rxn00223), EC 5.3.1.5
   D-Glucose ⇌ D-Fructose  (cytosol)
   Genes: peg.1764

411. alpha-D-Glucoside glucohydrolase (rxn00575), EC 3.2.1.20
   H2O + Sucrose ⇌ D-Glucose + D-Fructose  (cytosol)
   Genes: peg.285

412. Maltodextrin glucosidase (maltotriose) (rxn05746), EC 2.4.1.8, 3.2.1.20
   H2O + Amylotriose ⇌ D-Glucose + Maltose  (cytosol)
   Genes: peg.285

413. Maltodextrin glucosidase (maltoheptaose) (rxn08936)
   H2O + Maltoheptaose ⇌ D-Glucose + Maltohexaose  (cytosol)
   Genes: peg.285

414. Maltodextrin glucosidase (maltohexaose) (rxn08935)
   H2O + Maltohexaose ⇌ D-Glucose + Maltopentaose  (cytosol)
   Genes: peg.285

415. 1,4-beta-D-Glucan glucohydrolase (rxn00222), EC 3.2.1.74
   H2O + CELB ⇌ 2 D-Glucose  (cytosol)
   Genes: (peg.342) or (peg.3931) or (peg.584)

416. alpha,alpha-Trehalose:orthophosphate beta-D-glucosyltransferase (rxn01966), EC 2.4.1.64
   Phosphate + H+ + TRHL ⇌ D-Glucose + beta-D-Glucose 1-phosphate  (cytosol)
   Genes: peg.3463

417. beta-glucosidase (rxn09979), EC 3.2.1.21
   H2O + beta-Methylglucoside ⇌ D-Glucose + Methanol  (cytosol)
   Genes: (peg.342) or (peg.3931) or (peg.584)

418. Maltodextrin glucosidase (maltotetraose) (rxn08933)
   H2O + Maltotetraose ⇌ D-Glucose + Amylotriose  (cytosol)
   Genes: peg.285

419. D-glucose transport in via proton symport (rxn05573)
   D-Glucose [extracellular] + H+ [extracellular] ⇌ D-Glucose [cytosol] + H+ [cytosol]
   Genes: peg.1052

420. 6-Phospho-beta-D-glucosyl-(1,4)-D-gluxose glucohydrolase (rxn00608), EC 3.2.1.86
   H2O + cellobiose 6-phoshate ⇌ D-Glucose + D-glucose-6-phosphate  (cytosol)
   Genes: (peg.342) or (peg.3861) or (peg.3931) or (peg.4017)

421. Glucose-phosphotransferase (PTS) system (rxn05226), EC 2.7.1.69
   D-Glucose [extracellular] + Phosphoenolpyruvate [cytosol] ⇌ Pyruvate [cytosol] + D-glucose-6-phosphate [cytosol]
   Genes: (peg.2228) or (peg.820)

422. cellobiose transport via PEP:Pyr PTS (rxn05518), EC 2.7.1.69
   Phosphoenolpyruvate [cytosol] + CELB [extracellular] ⇌ Pyruvate [cytosol] + cellobiose 6-phoshate [cytosol]
   Genes: (peg.3844) or (peg.3862 and peg.3863 and peg.3864) or (peg.581 and peg.582 and peg.583)

423. D-glucosamine transport via PEP:Pyr PTS (rxn05569), EC 2.7.1.69
   Phosphoenolpyruvate [cytosol] + GLUM [extracellular] ⇌ Pyruvate [cytosol] + D-Glucosamine phosphate [cytosol]
   Genes: peg.236